Path2Models BMID000000142113: Benzoate degradation
Organism: Campylobacter jejuni subsp. jejuni (strain IA3902)
1 reaction and 2 genes.
The model assigns no subsystems; reactions are grouped by the KEGG pathway of their KEGG reaction, so a group may be only a fragment of its pathway. Arrows are two-way because the pipeline did not curate directions.

reaction | equation | compartment | EC | gene rule | PMID
MNXR59574_i: R03966 | (3E)-2-oxohex-3-enedioate ⇌ (3E)-2-oxohex-3-enedioate | intracellular | 5.3.2.-, 5.3.2.6 | CJSA_0247 or CJSA_1194 | -

Genes: CJSA_0247, CJSA_1194